4 hydroxyphenylacetate catabolism in Prevotella dentalis DSM 3688
Subsystem of EMBL GEMs Prevotella dentalis DSM 3688, a genome-scale metabolic model of Prevotella dentalis DSM 3688. It holds 3 reactions and 1 gene.
The model file names no subsystems; reactions are grouped by the subsystem or pathway that their identifiers have in BiGG, VMH, KEGG or MetaCyc, so a group may be only a fragment of its pathway.

1. 4 hydroxyphenylacetate 3 monooxygenase FADH2 (4HOXPACMOF), EC 1.14.14.9
   FADH2 + O2 + 4-Hydroxyphenylacetate -> FAD + H2O + 3-4-Dihydroxyphenylacetate  (cytosol)

2. 3 4 dihydroxyphenylacetate 2 3 dioxygenase (DHPDO), EC 1.13.11.15
   O2 + 3-4-Dihydroxyphenylacetate -> H+ + 2-Hydroxy-5-carboxymethylmuconate-Semialdehyde  (cytosol)

3. 5 carboxy 2 oxohept 3 enedioate decarboxylation (OPTCCL)
   H+ + 5-Carboxy-2-oxohept-3-enedioate -> CO2 + 2-Hydroxyhepta-2-4-dienedioate  (cytosol)
   Genes: WP_005844956.1